One subsystem of Multi-compartment Sulcia-Clastoptera model (na423/symbiosis_Warburg), a genome-scale metabolic model of an organism or community that the file does not name: 3 reactions.

- Glycine + Nicotinamide adenine dinucleotide + 5,6,7,8-Tetrahydrofolate ⇌ CO2 + 5,10-Methylenetetrahydrofolate + Nicotinamide adenine dinucleotide - reduced + Ammonium in the clastoptera. CLA_GLYCL (EC 2.1.2.10), no gene assigned.
- 5,10-Methylenetetrahydrofolate + Nicotinamide adenine dinucleotide phosphate ⇌ 5,10-Methenyltetrahydrofolate + Nicotinamide adenine dinucleotide phosphate - reduced in the clastoptera. CLA_MTHFD (EC 1.5.1.5), no gene assigned.
- H2O + 5,10-Methenyltetrahydrofolate ⇌ 10-Formyltetrahydrofolate + H+ in the clastoptera. CLA_MTHFC (EC 3.5.4.9), no gene assigned.

Subsystem: N10-Formyl-Tetrahydrofolate Biosynthesis